pfal_T (Chenmengpin/computational-biology), a genome-scale metabolic model of Plasmodium falciparum 3D7: subsystems with one or two reactions

Glycine and Serine metabolism
1. 5-aminolevulinate synthase, EC 2.3.1.37
   Glycine + H+ + Succinyl-CoA => 5-Amino-4-oxopentanoate + CO2 + CoenzymeA  (mitochondria)
   Genes: ALAS

Phenylalanine and Tyrosine metabolism
1. aspartate transaminase, EC 2.6.1.1
   2-Oxoglutarate + L-Aspartate <=> L-Glutamate + Oxaloacetate  (cytosol)
   Genes: AspAT

Shikimate biosynthesis
1. chorismate synthase, EC 4.2.3.5
   5-O-(1-Carboxyvinyl)-3-phosphoshikimate => chorismate + Phosphate  (cytosol)
   Genes: PF3D7_0623000
2. Chorismate pyruvate lyase, EC 4.1.3.40
   chorismate => 4-Hydroxybenzoate + Pyruvate  (cytosol)

Pentose Phosphate Cycle
1. deoxyribose-phosphate aldolase reversible
   2-Deoxy-D-ribose5-phosphate <=> Acetaldehyde + Glyceraldehyde3-phosphate  (cytosol)
   Genes: DPA

Alternate Carbon
1. Glucose-6-phosphate isomerase, EC 5.1.3.15, 5.3.1.9
   D-Glucose6-phosphate => beta-D-glucose6-phosphate  (cytosol)
   Genes: GPI
2. Glucose-6-phosphate isomerase, EC 5.3.1.9
   beta-D-glucose6-phosphate <=> D-Fructose6-phosphate  (cytosol)
   Genes: GPI

Glutathione Metabolism
1. gamma-glutamylcysteine synthetase, EC 6.3.2.2
   ATP + L-Cysteine + L-Glutamate => ADP + gamma-L-Glutamyl-L-cysteine + H+ + Phosphate  (cytosol)
   Genes: gammaGCS
2. glutathione synthetase, EC 6.3.2.3
   ATP + gamma-L-Glutamyl-L-cysteine + Glycine => ADP + Reducedglutathione + H+ + Phosphate  (cytosol)
   Genes: GS

Glyoxalase metabolism
1. hydroxyacylglutathione hydrolase, EC 3.1.2.6
   H2O + (R)-S-Lactoylglutathione => Reducedglutathione + H+ + D-Lactate  (cytosol)
   Genes: cGLO2 or tGLO2
2. aldehyde reductase, EC 1.1.1.78, 1.1.1.79
   H+ + Methylglyoxal + Nicotinamideadeninedinucleotide-reduced <=> D_Lactaldehyde + Nicotinamideadeninedinucleotide  (cytosol)
   Genes: PF3D7_1364600 or PF3D7_1409100

Hemoglobin digestion
1. Hemozoin Synthase
   8 HemeBoxidized => Hemozoin  (lysosome)
   Genes: HDP

Lipoprotein
1. Lipoate-ATP adenylate transferase (mitochondrial) check logic
   ATP + Lipoate => lipoyl-AMP + Diphosphate  (mitochondria)
   Genes: LipL2 or LipL1
2. Lipoyl-adenylate protein ligase (mitochondrial) check logic
   lipoyl-AMP => AMP + lipoate(proteinbound)  (mitochondria)
   Genes: LipL2 or LipL1

Lipoic acid metabolism
1. Lipoate-ATP adenylate transferase (mitochondrial) check logic
   ATP + Lipoate => lipoyl-AMP + Diphosphate  (mitochondria)
   Genes: LipL2 or LipL1
2. Lipoyl-adenylate protein ligase (mitochondrial) check logic
   lipoyl-AMP => AMP + lipoate(proteinbound)  (mitochondria)
   Genes: LipL2 or LipL1

Lysine metabolism
1. lysine decarboxylase, EC 4.1.1.18
   H+ + L-Lysine => 1,5-Diaminopentane + CO2  (cytosol)
   Genes: PF3D7_0405700 or PF3D7_0413700

Oxidative Phosphorylation
1. Malate dehydrogenase (ubiquinone 8 as acceptor)
   L-Malate + Ubiquinone-8 <=> Oxaloacetate + Ubiquinol-8  (mitochondria)
   Genes: MQO
2. Malate dehydrogenase (menaquinone 4 as acceptor)
   L-Malate + Menaquinone4 <=> Menaquinol4 + Oxaloacetate  (mitochondria)
   Genes: MQO

Carbohydrate Metabolism
1. phosphoenolpyruvate carboxylase, EC 4.1.1.31
   CO2 + H2O + Phosphoenolpyruvate => H+ + Oxaloacetate + Phosphate  (cytosol)
   Genes: PEPC
2. phosphoenolpyruvate carboxykinase, EC 4.1.1.49
   ATP + Oxaloacetate => ADP + CO2 + Phosphoenolpyruvate  (cytosol)
   Genes: PEPCK

aminosugar metabolism
1. chitinase
   chitin + 2 H2O => 3 N Acetyl D glucosamine  (cytosol)
   Genes: CHT1

Isoprenoids metabolism
1. FRDNPRr NADP
   Ferredoxin(reduced) + Nicotinamideadeninedinucleotidephosphate => Ferredoxin(oxidized) + H+ + Nicotinamideadeninedinucleotidephosphate-reduced  (apicoplast)
   Genes: FNR
2. FRDNPRr NAD
   Ferredoxin(reduced) + Nicotinamideadeninedinucleotide => Ferredoxin(oxidized) + H+ + Nicotinamideadeninedinucleotide-reduced  (apicoplast)
   Genes: FNR

Thiamine Metabolism
1. thiamine phosphate diphosphorylase, EC 2.5.1.3
   2-Methyl-4-amino-5-hydroxymethylpyrimidinediphosphate + 4-Methyl-5-(2-phosphoethyl)-thiazole + H+ => Diphosphate + Thiaminmonophosphate  (cytosol)
   Genes: PF3D7_0614000

Leucine, Isoleucine and Valine metabolism
1. Pyruvate-dehydrogenase like reaction
   CoenzymeA + Nicotinamideadeninedinucleotide + Pyruvate => Acetyl-CoA + CO2 + Nicotinamideadeninedinucleotide-reduced  (mitochondria)
   Genes: BCKDHB and LPD1 and BCKDH-E2 and BCKDHA

Purine Metabolism
1. ATP diphosphohydrolase-apyrase, EC 3.6.1.5
   ATP + 2 H2O => AMP + 2 H+ + 2 Phosphate  (cytosol)
   Genes: E-NTPDase

Propionate metabolism
1. Propionate-CoA ligase, EC 6.2.1.17
   Propionate n C30 + ATP + CoenzymeA => Propanoyl_CoA + AMP + Diphosphate  (cytosol)
   Genes: ACAS

Protein synthesis
1. incorporation of asn-L residue into a protein
   L-Asparagine => protein-linkedasparagineresidue(N-glycosylationsite) + H2O  (cytosol)

Aminosugars metabolism
1. Dolichyl-diphosphooligosaccharide:protein-L-asparagine oligopolysaccharidotransferase
   N,N-Diacetylchitobiosyldiphosphodolichol_PP-Dol11(-a1)GlcNAc(4-b1)GlcNAc + protein-linkedasparagineresidue(N-glycosylationsite) => G3m8masn + Dolichol(11subunits)diphosphate + H+  (cytosol)
   Genes: WBP1 or STT3
2. DOLASNT12
   N,N-Diacetylchitobiosyldiphosphodolichol_PP-Dol12(-a1)GlcNAc(4-b1)GlcNAc + protein-linkedasparagineresidue(N-glycosylationsite) => G3m8masn + Dolichol(12subunits)diphosphate + H+  (cytosol)
   Genes: WBP1 or STT3

N-glycan synthesis
1. Dolichyl-diphosphooligosaccharide:protein-L-asparagine oligopolysaccharidotransferase
   N,N-Diacetylchitobiosyldiphosphodolichol_PP-Dol11(-a1)GlcNAc(4-b1)GlcNAc + protein-linkedasparagineresidue(N-glycosylationsite) => G3m8masn + Dolichol(11subunits)diphosphate + H+  (cytosol)
   Genes: WBP1 or STT3
2. DOLASNT12
   N,N-Diacetylchitobiosyldiphosphodolichol_PP-Dol12(-a1)GlcNAc(4-b1)GlcNAc + protein-linkedasparagineresidue(N-glycosylationsite) => G3m8masn + Dolichol(12subunits)diphosphate + H+  (cytosol)
   Genes: WBP1 or STT3

pterin metabolism
1. sepiapterin reductase, EC 1.1.1.153
   6-Pyruvoyl-5,6,7,8-tetrahydropterin + 2 H+ + 2 Nicotinamideadeninedinucleotidephosphate-reduced => Tetrahydrobiopterin + 2 Nicotinamideadeninedinucleotidephosphate  (cytosol)
2. Tetrahydrobiopterin-4a-carbinolamine dehydratase 4.2.1.96
   Tetrahydrobiopterin-4a-carbinolamine => 6,7-dihydrobiopterin + H2O  (cytosol)
   Genes: PCD